A KEGG organism pathway
Organism: Chryseobacterium sp. (Prokaryotes > Bacteria > Bacteroidota > Chryseobacterium)
Genes are placed on KEGG's reference pathway by orthology. The organism may not use every step.
Only part of this genome's gene assignments is listed here.

## Reactions
- L-Tryptophan => Indole. L-Tryptophan + H2O <=> Indole + Pyruvate + Ammonia (R00673, EC 4.1.99.1). Catalysed by tryptophanase: F7R58_12135.
- 3-Hydroxyanthranilate => Cinnavalininate. 2 3-Hydroxyanthranilate + 4 Oxygen <=> Cinnavalininate + 2 Superoxide + 2 Hydrogen peroxide + 2 H+ (R02670, EC 1.11.1.21, 1.11.1.6). Catalysed by catalase: F7R58_07280, F7R58_11695; catalase-peroxidase: katG (F7R58_08040).
- Indole-3-acetaldehyde => Indole-3-acetate. Indole-3-acetaldehyde + NAD+ + H2O <=> Indole-3-acetate + NADH + H+ (R02678, EC 1.2.1.3). Catalysed by aldehyde dehydrogenase (NAD+): F7R58_06305.
- 2-Oxoadipate => Glutaryl-CoA. 2-Oxoadipate + CoA + NAD+ <=> Glutaryl-CoA + CO2 + NADH + H+ (R01933, EC 1.2.1.-). Catalysed by dihydrolipoyl dehydrogenase: lpdA (F7R58_04250), lpdA (F7R58_05720); 2-oxoglutarate dehydrogenase E2 component (dihydrolipoamide succinyltransferase): odhB (F7R58_03650), F7R58_06280.
- Glutaryl-CoA => Crotonoyl-CoA. Glutaryl-CoA + Electron-transferring flavoprotein <=> Crotonoyl-CoA + Reduced electron-transferring flavoprotein + CO2 (R02488, EC 1.3.8.6). Catalysed by glutaryl-CoA dehydrogenase: F7R58_03750.
- Acetoacetyl-CoA => Acetyl-CoA. 2 Acetyl-CoA <=> CoA + Acetoacetyl-CoA (R00238, EC 2.3.1.9). Catalysed by acetyl-CoA C-acetyltransferase: F7R58_04640.
- 5-Hydroxyindoleacetaldehyde => 5-Hydroxyindoleacetate. 5-Hydroxyindoleacetaldehyde + NAD+ + H2O <=> 5-Hydroxyindoleacetate + H+ + NADH (R04903, EC 1.2.1.3). Catalysed by aldehyde dehydrogenase (NAD+): F7R58_06305.

Name of this pathway: Tryptophan metabolism - Chryseobacterium sp.
KEGG pathway chra00380
Class: Metabolism > Amino acid metabolism
